Pathway: Oxidative phosphorylation - Cellulophaga lytica DSM 7489
KEGG pathway cly00190
Organism: Cellulophaga lytica DSM 7489 (Prokaryotes > Bacteria > Bacteroidota > Cellulophaga)
Projected from a reference pathway through KEGG orthologs, so not all of it need apply to this organism.
Class: Metabolism > Energy metabolism

[Reactions]
- Succinate + Quinone => Fumarate + Hydroquinone. Quinone + Succinate <=> Hydroquinone + Fumarate (R02164, EC 1.3.5.1). Catalysed by succinate dehydrogenase flavoprotein subunit: Celly_1407; succinate dehydrogenase iron-sulfur subunit: Celly_1408; succinate dehydrogenase cytochrome b subunit: Celly_1406.

[Other genes on the map]
- Celly_2838: NADH dehydrogenase (ubiquinone) [K03885; EC 1.6.5.9]
- Celly_1882: Protoheme IX farnesyltransferase [K02257; EC 2.5.1.141]
- Celly_1884: cytochrome c oxidase subunit III [K02276; EC 7.1.1.9]
- Celly_1863: cytochrome c oxidase subunit I [K02274; EC 7.1.1.9]
- Celly_1862: cytochrome c oxidase subunit II [K02275; EC 7.1.1.9]
- Celly_0089: cytochrome oxidase assembly [K02259; EC 1.17.99.9]
- Celly_2050: cytochrome c oxidase, cbb3-type, subunit I [K15862; EC 7.1.1.9]
- Celly_2051: hypothetical protein [K00407]
- Celly_2052: cytochrome c class I [K00406]
- Celly_1883: cytochrome c oxidase subunit III [K02299]
- Celly_3189: cytochrome bd ubiquinol oxidase subunit I [K00425; EC 7.1.1.7]
- Celly_3190: cytochrome d ubiquinol oxidase, subunit II [K00426; EC 7.1.1.7]
- Celly_1392: ATP synthase subunit alpha [K02111; EC 7.1.2.2, 7.2.2.1]
- Celly_1045: ATP synthase F1, beta subunit [K02112; EC 7.1.2.2, 7.2.2.1]
- Celly_1393: ATP synthase gamma chain [K02115]
- Celly_1391: ATP synthase subunit delta [K02113]
- Celly_1044: ATPase, F1 complex, delta/epsilon subunit [K02114]
- Celly_1388: ATP synthase subunit a [K02108]
- Celly_1390: ATP synthase subunit b [K02109]
- Celly_1389: ATP synthase subunit c [K02110]
- Celly_1958: Inorganic pyrophosphatase [K01507; EC 3.6.1.1]
- Celly_1873: polyphosphate kinase 1 [K00937; EC 2.7.4.1]
- Celly_2567: polyphosphate kinase 1 [K00937; EC 2.7.4.1]

[Modules complete in this genome]
- Cytochrome c oxidase, cbb3-type (M00156)
- Cytochrome c oxidase, prokaryotes (M00155)
- F-type ATPase, prokaryotes and chloroplasts (M00157)
